One subsystem of Sorghum_bicolor_SEED_model (dengxiao01/model_contorl), a genome-scale metabolic model of Sorghum bicolor: 18 reactions and 21 genes.
The model file names no subsystems; reactions are grouped by the subsystem or pathway that their identifiers have in BiGG, VMH, KEGG or MetaCyc, so a group may be only a fragment of its pathway.

1. Chorismate pyruvatemutase, EC 5.4.99.5
   Chorismate -> Prephenate  (cytosol_0)
   Genes: Sobic.003G306100.1

2. Phosphoenolpyruvate D erythrose 4 phosphate C 1 carboxyvinyltransferase phosphate hydrolysing 2 carboxy 2 oxoethyl forming d0, EC 2.5.1.54, 4.1.2.15
   H2O + Phosphoenolpyruvate + D-Erythrose4-phosphate -> Phosphate + DAHP  (stroma_0)
   Genes: Sobic.001G294500.1 or Sobic.002G379600.1 or Sobic.007G225700.1 or Sobic.001G351000.1

3. 2 Dehydro 3 deoxy D arabino heptonate 7 phosphate phosphate lyase cyclyzing d0, EC 4.2.3.4
   DAHP -> Phosphate + 5-Dehydroquinate  (stroma_0)
   Genes: Sobic.002G279700.1

4. 3-Dehydroquinate hydro-lyase, EC 4.2.1.10
   5-Dehydroquinate -> H2O + 3-Dehydroshikimate  (stroma_0)
   Genes: Sobic.008G116000.1 or Sobic.003G169900.1

5. Shikimate NADP plus 3 oxidoreductase d0, EC 1.1.1.25, 1.1.1.282
   NADP + Shikimate <-> NADPH + H+ + 3-Dehydroshikimate  (stroma_0)
   Genes: Sobic.008G116000.1 or Sobic.003G169900.1

6. ATP:shikimate 3-phosphotransferase, EC 2.7.1.71
   ATP + Shikimate -> ADP + H+ + 3-phosphoshikimate  (stroma_0)
   Genes: unknown gene

7. Phosphoenolpyruvate 3 phosphoshikimate 5 O 1 carboxyvinyl transferase d0, EC 2.5.1.19
   Phosphoenolpyruvate + 3-phosphoshikimate <-> Phosphate + 5-O--1-Carboxyvinyl-3-phosphoshikimate  (stroma_0)
   Genes: Sobic.010G023800.1

8. 5 O 1 Carboxyvinyl 3 phosphoshikimate phosphate lyase chorismate forming d0, EC 4.2.3.5
   5-O--1-Carboxyvinyl-3-phosphoshikimate -> Phosphate + Chorismate  (stroma_0)
   Genes: Sobic.001G433700.1

9. Chorismate pyruvatemutase, EC 5.4.99.5
   Chorismate -> Prephenate  (stroma_0)
   Genes: Sobic.003G306100.1

10. glutamate prephenate aminotransferase d0, EC 2.6.1.79
   L-Glutamate + Prephenate <-> 2-Oxoglutarate + Pretyrosine  (stroma_0)
   Genes: Sobic.009G149400.1 or Sobic.003G370800.1

11. L-Arogenate hydro-lyase (decarboxylating), EC 4.2.1.51, 4.2.1.91
   H+ + Pretyrosine -> H2O + CO2 + L-Phenylalanine  (stroma_0)
   Genes: (Sobic.001G410000.1 or Sobic.006G066200.1) or (Sobic.001G410000.1 or Sobic.006G066200.1)

12. arogenic dehydrogenase ambiguous d0, EC 1.3.1.78, 1.3.1.79
   NADP + Pretyrosine -> NADPH + CO2 + L-Tyrosine  (stroma_0)
   Genes: unknown gene

13. anthranilate synthetase d0, EC 4.1.3.27
   L-Glutamine + Chorismate -> Pyruvate + L-Glutamate + H+ + Anthranilate  (stroma_0)
   Genes: (Sobic.006G109100.1 or Sobic.001G112700.1) or (Sobic.001G029300.1 or Sobic.001G427700.1)

14. N 5 Phospho D ribosylanthranilate pyrophosphate phosphoribosyl transferase d0, EC 2.4.2.18
   Anthranilate + PRPP -> PPi + H+ + N-5-phosphoribosyl-anthranilate  (stroma_0)
   Genes: Sobic.001G523800.1

15. PRA isomerase d0, EC 5.3.1.24
   N-5-phosphoribosyl-anthranilate <-> 1-(2-carboxyphenylamino)-1-deoxyribulose 5-phosphate  (stroma_0)
   Genes: unknown gene

16. 1 2 Carboxyphenylamino 1 deoxy D ribulose 5 phosphate carboxy lyasecyclizing d0, EC 4.1.1.48
   H+ + 1-(2-carboxyphenylamino)-1-deoxyribulose 5-phosphate -> H2O + CO2 + Indoleglycerol phosphate  (stroma_0)
   Genes: Sobic.006G112600.1

17. tryptophan synthase alpha d0, EC 4.1.2.8, 4.2.1.20
   Indoleglycerol phosphate <-> Glyceraldehyde3-phosphate + indol  (stroma_0)
   Genes: unknown gene

18. L serine hydro lyase adding indole L tryptophan forming d0, EC 4.2.1.122, 4.2.1.20
   L-Serine + indol <-> H2O + L-Tryptophan  (stroma_0)
   Genes: Sobic.007G032000.1

Subsystem: Phenylalanine, tyrosine and tryptophan biosynthesis